Generated by homology with MetaCyc database (JunGeng/Microbiota-D3): L-proline biosynthesis III
Organism: Ligilactobacillus salivarius UCC118
3 reactions and 3 genes.

1. glutamate 5-kinase;gamma-glutamyl kinase, EC 2.7.2.11
   ATP + L-glutamate → ADP + gamma-L-glutamyl 5-phosphate  (system)
   Genes: YP_536497.1

2. glutamate-5-semialdehyde dehydrogenase;gamma-glutamyl phosphate reductase, EC 1.2.1.41
   gamma-L-glutamyl 5-phosphate + NADPH + H+ → L-glutamate-5-semialdehyde + NADP+ + phosphate  (system)
   Genes: YP_536496.1

3. pyrroline-5-carboxylate reductase;PCA reductase, EC 1.5.1.2
   (S)-1-pyrroline-5-carboxylate + NADH-P-OR-NOP + 2 H+ → NAD(P)+ + L-proline  (system)
   Genes: YP_536154.1

Genes: YP_536496.1, YP_536497.1, YP_536154.1